Cardiolipin Biosynthesis CL(18:4(6Z,9Z,12Z,15Z)/16:0/16:1(9Z)/20:3(11Z,14Z,17Z)) (SMP0219083)

Organism: Homo sapiens
Category: Metabolite Pathway / Metabolic

Description:
Cardiolipin (CL) is an important component of the inner mitochondrial membrane where it constitutes about 20% of the total lipid composition. It is essential for the optimal function of numerous enzymes that are involved in mitochondrial energy metabolism (Wikipedia). Cardiolipin biosynthesis occurs mainly in the mitochondria, but there also exists an alternative synthesis route for CDP-diacylglycerol that takes place in the endoplasmic reticulum. This second route may supplement this pathway. All membrane-localized enzymes are coloured dark green in the image. First, dihydroxyacetone phosphate (or glycerone phosphate) from glycolysis is used by the cytosolic enzyme glycerol-3-phosphate dehydrogenase [NAD(+)] to synthesize sn-glycerol 3-phosphate. Second, the mitochondrial outer membrane enzyme glycerol-3-phosphate acyltransferase esterifies an acyl-group to the sn-1 position of sn-glycerol 3-phosphate to form 1-acyl-sn-glycerol 3-phosphate (lysophosphatidic acid or LPA). Third, the enzyme 1-acyl-sn-glycerol-3-phosphate acyltransferase converts LPA into phosphatidic acid (PA or 1,2-diacyl-sn-glycerol 3-phosphate) by esterifying an acyl-group to the sn-2 position of the glycerol backbone. PA is then transferred to the inner mitochondrial membrane to continue cardiolipin synthesis. Fourth, magnesium-dependent phosphatidate cytidylyltransferase catalyzes the conversion of PA into CDP-diacylglycerol. Fifth, CDP-diacylglycerol--glycerol-3-phosphate 3-phosphatidyltransferase synthesizes phosphatidylglycerophosphate (PGP). Sixth, phosphatidylglycerophosphatase and protein-tyrosine phosphatase dephosphorylates PGP to form phosphatidylglycerol (PG). Last, cardiolipin synthase catalyzes the synthesis of cardiolipin by transferring a phosphatidyl group from a second CDP-diacylglycerol to PG. It requires a divalent metal cation cofactor.

Reactions among these elements:
1. Dihydroxyacetone phosphate + NADH => Glycerol 3-phosphate + NAD; enzyme: Glycerol-3-phosphate dehydrogenase [NAD(+)], cytoplasmic (GPD1)
2. Stearidonoyl-CoA + Glycerol 3-phosphate => Coenzyme A + LysoPA(18:4(6Z,9Z,12Z,15Z)/0:0); enzyme: Glycerol-3-phosphate acyltransferase (GPAM)

Proteins:
Glycerol-3-phosphate dehydrogenase [NAD(+)], cytoplasmic (GPD1, P21695); 1-Acyl-sn-glycerol-3-phosphate acyltransferase epsilon (AGPAT5, Q9NUQ2); Phosphatidate cytidylyltransferase 2 (CDS2, O95674); CDP-diacylglycerol--glycerol-3-phosphate 3-phosphatidyltransferase, mitochondrial (PGS1, Q32NB8); Phosphatidylglycerophosphatase and protein-tyrosine phosphatase 1 (PTPMT1, Q8WUK0); Cardiolipin synthase (CRLS1, Q9UJA2); Glycerol-3-phosphate acyltransferase

Genes in the diagram:
GPAM

Metabolites:
Coenzyme A; Cytidine monophosphate; Cytidine triphosphate; Dihydroxyacetone phosphate; Glycerol 3-phosphate; Hydrogen Ion; LysoPA(18:4(6Z,9Z,12Z,15Z)/0:0); NAD; NADH; PA(18:4(6Z,9Z,12Z,15Z)/16:0); PG(16:0/16:0); Phosphate; Pyrophosphate; Stearidonoyl-CoA; Water

References:
PMID 16678169, PMID 21173190, PMID 22409430, PMID 16460752, PMID 24549054, PMID 7772607, PMID 14702039, PMID 17974005